Cardiolipin Biosynthesis CL(22:5(4Z,7Z,10Z,13Z,16Z)/20:2(11Z,14Z)/20:4(5Z,8Z,11Z,14Z)/18:2(9Z,12Z)) (SMP0713644)

Organism: Rattus norvegicus
Category: Metabolite Pathway / Metabolic

Summary
Cardiolipin (CL) is an important component of the inner mitochondrial membrane where it constitutes about 20% of the total lipid composition. It is essential for the optimal function of numerous enzymes that are involved in mitochondrial energy metabolism (Wikipedia). Cardiolipin biosynthesis occurs mainly in the mitochondria, but there also exists an alternative synthesis route for CDP-diacylglycerol that takes place in the endoplasmic reticulum. This second route may supplement this pathway. All membrane-localized enzymes are coloured dark green in the image. First, dihydroxyacetone phosphate (or glycerone phosphate) from glycolysis is used by the cytosolic enzyme glycerol-3-phosphate dehydrogenase [NAD(+)] to synthesize sn-glycerol 3-phosphate. Second, the mitochondrial outer membrane enzyme glycerol-3-phosphate acyltransferase esterifies an acyl-group to the sn-1 position of sn-glycerol 3-phosphate to form 1-acyl-sn-glycerol 3-phosphate (lysophosphatidic acid or LPA). Third, the enzyme 1-acyl-sn-glycerol-3-phosphate acyltransferase converts LPA into phosphatidic acid (PA or 1,2-diacyl-sn-glycerol 3-phosphate) by esterifying an acyl-group to the sn-2 position of the glycerol backbone. PA is then transferred to the inner mitochondrial membrane to continue cardiolipin synthesis. Fourth, magnesium-dependent phosphatidate cytidylyltransferase catalyzes the conversion of PA into CDP-diacylglycerol. Fifth, CDP-diacylglycerol--glycerol-3-phosphate 3-phosphatidyltransferase synthesizes phosphatidylglycerophosphate (PGP). Sixth, phosphatidylglycerophosphatase and protein-tyrosine phosphatase dephosphorylates PGP to form phosphatidylglycerol (PG). Last, cardiolipin synthase catalyzes the synthesis of cardiolipin by transferring a phosphatidyl group from a second CDP-diacylglycerol to PG. It requires a divalent metal cation cofactor.

References
PMID 15057822, PMID 22673903, PMID 15489334, PMID 15632090